SRR9220164.asm1 (Gibbons-Lab/2021_microbiome_course_data): PHAs Metabolism
Organism: an organism or community that the file does not name
73 reactions and 3 genes.
The model file names no subsystems; reactions are grouped by the subsystem or pathway that their identifiers have in BiGG, VMH, KEGG or MetaCyc, so a group may be only a fragment of its pathway.

reaction | equation | compartment | EC | gene rule | PMID
3 Hydroxyacyl ACPCoA Transacylase | (R)-3-Hydroxyoctanoyl-[acyl-carrier protein] + CoA <=> Acyl carrier protein + (R)-Hydroxyoctanoyl-CoA | cytosol | - | - | -
R hydroxy acyl CoA thioesterase  C80 | (R)-Hydroxyoctanoyl-CoA + H2O => 3 hydroxyoctanoic acid + CoA + H+ | cytosol | - | k141_255_9 | -
R 3 Hydroxyacid Acyl CoA Synthetase  C80 | 3 hydroxyoctanoic acid + ATP + CoA => (R)-Hydroxyoctanoyl-CoA + AMP + Diphosphate | cytosol | - | k141_95_112 | -
3R  3 Hydroxyacyl CoANADP oxidoreductase | 3-Oxooctanoyl-CoA + H+ + NADPH <=> (R)-Hydroxyoctanoyl-CoA + NADP+ | cytosol | 1.1.1.36 | k141_237_51 | -
R 3 Hydroxyacid Acyl CoA Synthetase  C40 | ATP + (R)-3-Hydroxybutanoate + CoA => (R)-3-Hydroxybutyryl-CoA + AMP + Diphosphate | cytosol | - | k141_95_112 | -
3 Hydroxy 4 Acetylthiobutanoyl CoA Hydrolase | 3 Hydroxy 4 acetylthiobutanyl CoA + H2O => 3 Hydroxy 4 acetylthiobutanoic acid + CoA + H+ | cytosol | - | k141_255_9 | -
3R  3 Hydroxyacyl CoANADP oxidoreductase | 3-Oxodecanoyl-CoA + H+ + NADPH <=> (R)-Hydroxydecanoyl-CoA + NADP+ | cytosol | 1.1.1.36 | k141_237_51 | -
R hydroxy acyl CoA thioesterase  C100 | (R)-Hydroxydecanoyl-CoA + H2O => 3 hydroxydecanoic acid + CoA + H+ | cytosol | - | k141_255_9 | -
R 3 Hydroxyacid Acyl CoA Synthetase  C100 | 3 hydroxydecanoic acid + ATP + CoA => (R)-Hydroxydecanoyl-CoA + AMP + Diphosphate | cytosol | - | k141_95_112 | -
3R  3 Hydroxyacyl CoANADP oxidoreductase | 3 oxo 4Z decenoyl CoA + H+ + NADPH <=> 3 Hydroxy 4Z decenoyl CoA + NADP+ | cytosol | - | k141_237_51 | -
3 hydroxyacyl Coa dehydratase   R  3 hydroxy  4Z  decenyl CoA | 3 Hydroxy 4Z decenoyl CoA <=> 2 trans 4 cis decadienoyl CoA + H2O | cytosol | - | - | -
R hydroxy phenyl acyl CoA thioesterase  C101 | 3 Hydroxy 4Z decenoyl CoA + H2O => 3 Hydroxy 4Z decenic acid + CoA + H+ | cytosol | - | k141_255_9 | -
R 3 Hydroxyacid Acyl CoA Synthetase  C101 | 3 Hydroxy 4Z decenic acid + ATP + CoA => 3 Hydroxy 4Z decenoyl CoA + AMP + Diphosphate | cytosol | - | k141_95_112 | -
R  Hydroxyacyl CoANADP oxidoreductase | 3-Oxododecanoyl-CoA + H+ + NADPH <=> (R)-3-Hydroxydodecanoyl-CoA + NADP+ | cytosol | - | k141_237_51 | -
R hydroxy acyl CoA thioesterase  C120 | (R)-3-Hydroxydodecanoyl-CoA + H2O => 3 Hydroxydodecanoic acid + CoA + H+ | cytosol | - | k141_255_9 | -
R 3 Hydroxyacid Acyl CoA Synthetase  C120 | 3 Hydroxydodecanoic acid + ATP + CoA => (R)-3-Hydroxydodecanoyl-CoA + AMP + Diphosphate | cytosol | - | k141_95_112 | -
R  Hydroxyacyl CoANADP oxidoreductase | 3 oxo 5Z dodedecenyl CoA + H+ + NADPH <=> (R)-Hydroxydodecanoyl-5-en-CoA + NADP+ | cytosol | - | k141_237_51 | -
R hydroxy acyl CoA thioesterase  C121 | (R)-Hydroxydodecanoyl-5-en-CoA + H2O => 3 Hydroxydodecanoic 5 en acid + CoA + H+ | cytosol | - | k141_255_9 | -
R 3 Hydroxyacid Acyl CoA Synthetase  C121 | 3 Hydroxydodecanoic 5 en acid + ATP + CoA => (R)-Hydroxydodecanoyl-5-en-CoA + AMP + Diphosphate | cytosol | - | k141_95_112 | -
R  Hydroxyacyl CoANADP oxidoreductase | 3 oxo 6Z dodedecenyl CoA + H+ + NADPH <=> 3 hydroxy 6Z dodedecenyl CoA + NADP+ | cytosol | - | k141_237_51 | -
R hydroxy acyl CoA thioesterase  C121d6 | 3 hydroxy 6Z dodedecenyl CoA + H2O => 3 Hydroxydodecanoic 6 en acid + CoA + H+ | cytosol | - | k141_255_9 | -
R 3 Hydroxyacid Acyl CoA Synthetase  C121d6 | 3 Hydroxydodecanoic 6 en acid + ATP + CoA => 3 hydroxy 6Z dodedecenyl CoA + AMP + Diphosphate | cytosol | - | k141_95_112 | -
3R  3 Hydroxyacyl CoANADP oxidoreductase | 3-Oxotetradecanoyl-CoA + H+ + NADPH <=> (R)-3-hydroxytetradecanoyl-coa + NADP+ | cytosol | 1.1.1.36 | k141_237_51 | -
R hydroxy acyl CoA thioesterase  C140 | (R)-3-hydroxytetradecanoyl-coa + H2O => 3 Hydroxytetradecanoic acid + CoA + H+ | cytosol | - | k141_255_9 | -
R 3 Hydroxyacid Acyl CoA Synthetase  C140 | 3 Hydroxytetradecanoic acid + ATP + CoA => (R)-3-hydroxytetradecanoyl-coa + AMP + Diphosphate | cytosol | - | k141_95_112 | -
R  Hydroxyacyl CoANADP oxidoreductase | 3 oxo 5Z tetradecenyl CoA + H+ + NADPH <=> 3 hydroxy 5Z tetradecenyl CoA + NADP+ | cytosol | - | k141_237_51 | -
R hydroxy acyl CoA thioesterase  C141 | 3 hydroxy 5Z tetradecenyl CoA + H2O => 3 hydroxy 5Z tetradecenic acid + CoA + H+ | cytosol | - | k141_255_9 | -
R 3 Hydroxyacid Acyl CoA Synthetase  C141 | 3 hydroxy 5Z tetradecenic acid + ATP + CoA => 3 hydroxy 5Z tetradecenyl CoA + AMP + Diphosphate | cytosol | - | k141_95_112 | -
R  Hydroxyacyl CoANADP oxidoreductase | 3 oxo 7Z tetradecenyl CoA + H+ + NADPH <=> (R)-3-hydroxy-cis-myristol-7-eoyl-CoA + NADP+ | cytosol | - | k141_237_51 | -
R hydroxy acyl CoA thioesterase  C141 | (R)-3-hydroxy-cis-myristol-7-eoyl-CoA + H2O => 3 hydroxy cis myristol 7 en + CoA + H+ | cytosol | - | k141_255_9 | -
R 3 Hydroxyacid Acyl CoA Synthetase  C141 | 3 hydroxy cis myristol 7 en + ATP + CoA => (R)-3-hydroxy-cis-myristol-7-eoyl-CoA + AMP + Diphosphate | cytosol | - | k141_95_112 | -
R  Hydroxyacyl CoANADP oxidoreductase | 3 oxo 5Z 8Z tetradec dienyl CoA + H+ + NADPH <=> 3 hydroxy 5Z 8Z tetradecedienyl CoA + NADP+ | cytosol | - | k141_237_51 | -
R hydroxy acyl CoA thioesterase  C142 | 3 hydroxy 5Z 8Z tetradecedienyl CoA + H2O => 3 hydroxy 5Z 8Z tetradecedienic acid + CoA + H+ | cytosol | - | k141_255_9 | -
R 3 Hydroxyacid Acyl CoA Synthetase  C142 | 3 hydroxy 5Z 8Z tetradecedienic acid + ATP + CoA => 3 hydroxy 5Z 8Z tetradecedienyl CoA + AMP + Diphosphate | cytosol | - | k141_95_112 | -
3R  3 Hydroxyacyl CoANADP oxidoreductase | 3-Oxohexanoyl-CoA + H+ + NADPH <=> (R)-Hydroxyhexanoyl-CoA + NADP+ | cytosol | 1.1.1.36 | k141_237_51 | -
R hydroxy acyl CoA thioesterase  C60 | (R)-Hydroxyhexanoyl-CoA + H2O => 3 hydroxyhexanoic acid + CoA + H+ | cytosol | - | k141_255_9 | -
R 3 Hydroxyacid Acyl CoA Synthetase  C60 | 3 hydroxyhexanoic acid + ATP + CoA => (R)-Hydroxyhexanoyl-CoA + AMP + Diphosphate | cytosol | - | k141_95_112 | -
3R  3 Hydroxyacyl CoANADP oxidoreductase | 3 oxoheptanoyl CoA + H+ + NADPH <=> 3 Hydroxyheptanoyl CoA + NADP+ | cytosol | - | k141_237_51 | -
R hydroxy acyl CoA thioesterase  C70 | 3 Hydroxyheptanoyl CoA + H2O => 3 hydroxyheptanoic acid + CoA + H+ | cytosol | - | k141_255_9 | -
R 3 Hydroxyacid Acyl CoA Synthetase  C70 | 3 hydroxyheptanoic acid + ATP + CoA => 3 Hydroxyheptanoyl CoA + AMP + Diphosphate | cytosol | - | k141_95_112 | -
3R  3 Hydroxyacyl CoANADP oxidoreductase | 3 Oxononanoyl CoA + H+ + NADPH <=> 3 Hydroxynonanoyl CoA + NADP+ | cytosol | - | k141_237_51 | -
R hydroxy acyl CoA thioesterase  C90 | 3 Hydroxynonanoyl CoA + H2O => 3 hydroxynonanoic acid + CoA + H+ | cytosol | - | k141_255_9 | -
R 3 Hydroxyacid Acyl CoA Synthetase  C90 | 3 hydroxynonanoic acid + ATP + CoA => 3 Hydroxynonanoyl CoA + AMP + Diphosphate | cytosol | - | k141_95_112 | -
R  Hydroxyacyl CoANADP oxidoreductase | 3 Oxophenyldecanoyl CoA + H+ + NADPH <=> 3 Hydroxyphenyldecanoyl CoA + NADP+ | cytosol | - | k141_237_51 | -
R hydroxy phenyl acyl CoA thioesterase  Phenyl C100 | 3 Hydroxyphenyldecanoyl CoA + H2O => 3 Hydroxy 10 phenyldecanoic acid + CoA + H+ | cytosol | - | k141_255_9 | -
R 3 Hydroxyacid Acyl CoA Synthetase  Phenyl C100 | 3 Hydroxy 10 phenyldecanoic acid + ATP + CoA => 3 Hydroxyphenyldecanoyl CoA + AMP + Diphosphate | cytosol | - | k141_95_112 | -
R  Hydroxyacyl CoANADP oxidoreductase | 3 Oxophenylbutanoyl CoA + H+ + NADPH <=> 3 Hydroxyphenylbutanoyl CoA + NADP+ | cytosol | - | k141_237_51 | -
R hydroxy phenyl acyl CoA thioesterase  Phenyl C40 | 3 Hydroxyphenylbutanoyl CoA + H2O => 3 Hydroxyphenylbutanoic acid + CoA + H+ | cytosol | - | k141_255_9 | -
R 3 Hydroxyacid Acyl CoA Synthetase  Phenyl C40 | 3 Hydroxyphenylbutanoic acid + ATP + CoA => 3 Hydroxyphenylbutanoyl CoA + AMP + Diphosphate | cytosol | - | k141_95_112 | -
R  Hydroxyacyl CoANADP oxidoreductase | 3 Oxophenylpentanoyl CoA + H+ + NADPH <=> 3 Hydroxyphenylpentanoyl CoA + NADP+ | cytosol | - | k141_237_51 | -
R hydroxy phenyl acyl CoA thioesterase  Phenyl C50 | 3 Hydroxyphenylpentanoyl CoA + H2O => 3 Hydroxy 5 phenylpentanoic acic + CoA + H+ | cytosol | - | k141_255_9 | -
R 3 Hydroxyacid Acyl CoA Synthetase  Phenyl C50 | 3 Hydroxy 5 phenylpentanoic acic + ATP + CoA => 3 Hydroxyphenylpentanoyl CoA + AMP + Diphosphate | cytosol | - | k141_95_112 | -
R  Hydroxyacyl CoANADP oxidoreductase | 3 Oxophenylhexanoyl CoA + H+ + NADPH <=> 3 Hydroxyphenylhexanoyl CoA + NADP+ | cytosol | - | k141_237_51 | -
R hydroxy phenyl acyl CoA thioesterase  Phenyl C60 | 3 Hydroxyphenylhexanoyl CoA + H2O => 3 Hydroxy 6 phenylhexanoic acid + CoA + H+ | cytosol | - | k141_255_9 | -
R 3 Hydroxyacid Acyl CoA Synthetase  Phenyl C60 | 3 Hydroxy 6 phenylhexanoic acid + ATP + CoA => 3 Hydroxyphenylhexanoyl CoA + AMP + Diphosphate | cytosol | - | k141_95_112 | -
R  Hydroxyacyl CoANADP oxidoreductase | 3 Oxophenylheptanoyl CoA + H+ + NADPH <=> 3 Hydroxyphenylheptanoyl CoA + NADP+ | cytosol | - | k141_237_51 | -
R hydroxy phenyl acyl CoA thioesterase  Phenyl C70 | 3 Hydroxyphenylheptanoyl CoA + H2O => 3 Hydroxy 7 phenylheptanoic acid + CoA + H+ | cytosol | - | k141_255_9 | -
R 3 Hydroxyacid Acyl CoA Synthetase  Phenyl C70 | 3 Hydroxy 7 phenylheptanoic acid + ATP + CoA => 3 Hydroxyphenylheptanoyl CoA + AMP + Diphosphate | cytosol | - | k141_95_112 | -
R  Hydroxyacyl CoANADP oxidoreductase | 3 Oxophenyloctanoyl CoA + H+ + NADPH <=> 3 Hydroxyphenyloctanoyl CoA + NADP+ | cytosol | - | k141_237_51 | -
R hydroxy phenyl acyl CoA thioesterase  Phenyl C80 | 3 Hydroxyphenyloctanoyl CoA + H2O => 3 Hydroxy 8 phenyloctanoic acid + CoA + H+ | cytosol | - | k141_255_9 | -
R 3 Hydroxyacid Acyl CoA Synthetase  Phenyl C80 | 3 Hydroxy 8 phenyloctanoic acid + ATP + CoA => 3 Hydroxyphenyloctanoyl CoA + AMP + Diphosphate | cytosol | - | k141_95_112 | -
R  Hydroxyacyl CoANADP oxidoreductase | 3 Oxophenylnonanoyl CoA + H+ + NADPH <=> 3 Hydroxyphenylnonanoyl CoA + NADP+ | cytosol | - | k141_237_51 | -
R hydroxy phenyl acyl CoA thioesterase  Phenyl C90 | 3 Hydroxyphenylnonanoyl CoA + H2O => 3 Hydroxy 9 phenylnonanoic acid + CoA + H+ | cytosol | - | k141_255_9 | -
R 3 Hydroxyacid Acyl CoA Synthetase  Phenyl C90 | 3 Hydroxy 9 phenylnonanoic acid + ATP + CoA => 3 Hydroxyphenylnonanoyl CoA + AMP + Diphosphate | cytosol | - | k141_95_112 | -
R  Hydroxyacyl CoANADP oxidoreductase | 3 Oxo 6 acetylthiohexanoyl CoA + H+ + NADPH <=> 3 Hydroxy 6 acetylthiohexanoyl CoA + NADP+ | cytosol | - | k141_237_51 | -
R hydroxy acetylthio acyl CoA thioesterase  Acetylthio C60 | 3 Hydroxy 6 acetylthiohexanoyl CoA + H2O => 3 Hydroxy 6acetylthiohexanoic acid + CoA + H+ | cytosol | - | k141_255_9 | -
R 3 Hydroxyacid Acyl CoA Synthetase  Acetylthio C60 | 3 Hydroxy 6acetylthiohexanoic acid + ATP + CoA => 3 Hydroxy 6 acetylthiohexanoyl CoA + AMP + Diphosphate | cytosol | - | k141_95_112 | -
R 3 Hydroxyacid Acyl CoA Synthetase  C160 | 3 Hydroxyhexadecanoic acid + ATP + CoA => 3 Hydroxyhexadecanoyl CoA + AMP + Diphosphate | cytosol | - | k141_95_112 | -
R hydroxy acyl CoA thioesterase  C160 | 3 Hydroxyhexadecanoyl CoA + H2O => 3 Hydroxyhexadecanoic acid + CoA + H+ | cytosol | - | k141_255_9 | -
R 3 Hydroxyacid Acyl CoA Synthetase  C50 | 3 Hydroxypentanoic acid + ATP + CoA => 3 Hydroxpypentoyl CoA + AMP + Diphosphate | cytosol | - | k141_95_112 | -
R hydroxy acyl CoA thioesterase  C50 | 3 Hydroxpypentoyl CoA + H2O => 3 Hydroxypentanoic acid + CoA + H+ | cytosol | - | k141_255_9 | -
R 3 Hydroxyacid Acyl CoA Synthetase  Acetylthio C40 | 3 Hydroxy 4 acetylthiobutanoic acid + ATP + CoA => 3 Hydroxy 4 acetylthiobutanyl CoA + AMP + Diphosphate | cytosol | - | k141_95_112 | -
R hydroxy acetylthio acyl CoA thioesterase  Acetylthio C40 | 3 Hydroxy 4 acetylthiobutanyl CoA + H2O => 3 Hydroxy 4 acetylthiobutanoic acid + CoA + H+ | cytosol | - | k141_255_9 | -